Path2Models BMID000000141384: Xylene degradation
Organism: Thermanaerovibrio acidaminovorans (strain ATCC 49978 / DSM 6589 / Su883)
2 reactions and 2 genes.
The model assigns no subsystems; reactions are grouped by the KEGG pathway of their KEGG reaction, so a group may be only a fragment of its pathway. Arrows are two-way because the pipeline did not curate directions.

reaction | equation | compartment | EC | gene rule | PMID
MNXR30526_i: 2-Hydroxy-5-methyl-cis,cis-muconate 2-Oxo-5-methyl-cis-muconate isomerase | 2-Hydroxy-5-methyl-cis,cis-muconate <=> 5-methyl-2-oxo-3-hexene-1,6-dioate | intracellular | 5.3.2.- | Taci_1562 | -
MNXR353_i: acetaldehyde:NAD+ oxidoreductase (CoA-acetylating) | H(+) + NADH(2-) + acetyl-CoA(4-) <=> CoA + acetaldehyde + NAD(+) | intracellular | 1.2.1.10 | MetaCyc_GH4K_74_MONOMER | -